Peptidoglycan biosynthesis in Corynebacterium ulcerans FRC58
Subsystem of 1408268.58 (emmamglass/Bacterial_Pathogens_GENRE_Database), a genome-scale metabolic model of Corynebacterium ulcerans FRC58. It holds 9 reactions and 17 genes.
The model file names no subsystems; reactions are grouped by the subsystem or pathway that their identifiers have in BiGG, VMH, KEGG or MetaCyc, so a group may be only a fragment of its pathway.
Identifiers like hmo:HM1_1592 are KEGG genes, often of other species, which seem to stand in for this genome's matching genes.

1. Udp-N-Acetylmuramoyl-L-Alanyl-D-Glutamyl-L-Lysine:Alanyl-D-Alanine Ligase (Adp-Forming), EC 6.3.2.10
   UDP-N-acetylmuramoyl-L-alanyl-D-glutamyl-L-lysine + ATP + Ala-Ala <=> UDP-N-acetylmuramoyl-L-alanyl-D-glutamyl-L-lysyl-D-alanyl-D-alanine + ADP + Phosphate + H+  (cytosol)
   Genes: hmo:HM1_1592 or thu:AC731_011185 or cuq:Cul210931_1472 or net:Neut_0908

2. Undecaprenyl-diphosphate phosphohydrolase, EC 3.6.1.27
   Bactoprenyl diphosphate + H2O => Undecaprenylphosphate + Phosphate + 2 H+  (cytosol)
   Genes: dhd:Dhaf_3600 or cuc:CULC809_01110 or cuq:Cul210931_2130 or pbj:VN24_02440

3. Udpmurac(Oyl-L-Ala-D-Gamma-Glu-L-Lys-D-Ala-D-Ala):Undecaprenyl-Phosphate Phospho-N-Acetylmuramoyl-Pentapeptide-Transferase, EC 2.7.8.13
   UDPMurAc(oyl-L-Ala-D-gamma-Glu-L-Lys-D-Ala-D-Ala) + Undecaprenylphosphate <=> MurAc(oyl-L-Ala-D-gamma-Glu-L-Lys-D-Ala-D-Ala)-diphospho- undecaprenol + UMP  (cytosol)
   Genes: cuq:Cul210931_1471

4. Udp-N-Acetylmuramoyl-L-Alanyl-Gamma-D-Glutamyl-Meso-2,6-Diaminopimeloyl-D-Alanyl-D-Alanine:Undecaprenyl-Phosphate Phospho-N-Acetylmuramoyl-Pentapeptide-Transferase, EC 2.7.8.13
   Undecaprenylphosphate + UDP-N-acetylmuramoyl-L-alanyl-D-glutamyl-6-carboxy-L-lysyl-D-alanyl- D-alanine <=> UMP + Undecaprenyl-diphospho-N-acetylmuramoyl-L-alanyl-D-glutamyl-meso-2-6-diaminopimeloyl-D-alanyl-D-alanine  (cytosol)
   Genes: cuq:Cul210931_1471

5. Udp-N-Acetyl-D-Glucosamine:Undecaprenyl-Diphospho-N-Acetylmuramoyl-L-Alanyl-Gamma-D-Glutamyl-Meso-2,6-Diaminopimeloyl-D-Alanyl-D-Alanine 4-Beta-N-Acetylglucosaminlytransferase, EC 2.4.1.227
   Undecaprenyl-diphospho-N-acetylmuramoyl-L-alanyl-D-glutamyl-meso-2-6-diaminopimeloyl-D-alanyl-D-alanine + UDP-N-acetylglucosamine <=> Undecaprenyl-diphospho-N-acetylmuramoyl--N-acetylglucosamine-L-ala-D-glu-meso-2-6-diaminopimeloyl-D-ala-D-ala + UDP  (cytosol)
   Genes: cuq:Cul210931_1468 or lxy:O159_16300

6. Udp-N-Acetyl-D-Glucosamine:N-Acetyl-Alpha-D-Muramyl(Oyl-L-Ala-Gamma-D-Glu-L-Lys-D-Ala-D-Ala)-Diphosphoundecaprenol 4-Beta-N-Acetylglucosaminlytransferase, EC 2.4.1.227
   MurAc(oyl-L-Ala-D-gamma-Glu-L-Lys-D-Ala-D-Ala)-diphospho- undecaprenol + UDP-N-acetylglucosamine <=> Undecaprenyl-diphospho-N-acetylmuramoyl-(N-acetylglucosamine)-L-alanyl-gamma-D-glutamyl-L-lysyl-D-alanyl-D-alanine + UDP  (cytosol)
   Genes: cuq:Cul210931_1468 or lxy:O159_16300

7. [Poly-N-Acetyl-D-Glucosaminyl-(1->4)-(N-Acetyl-D-Muramoylpentapeptide)]-Diphosphoundecaprenol:[N-Acetyl-D-Glucosaminyl-(1->4)-N-Acetyl-D-Muramoylpentapeptide]-Diphosphoundecaprenol Polysaccharidetransferase, EC 2.4.1.129
   Bactoprenyl diphosphate => Undecaprenyl-diphospho-N-acetylmuramoyl--N-acetylglucosamine-L-ala-D-glu-meso-2-6-diaminopimeloyl-D-ala-D-ala  (cytosol)
   Genes: tjr:TherJR_1788 or nja:NSJP_0442 or oce:GU3_03845 or cuq:Cul210931_0050 or txy:Thexy_0526 or cpy:Cphy_1337

8. UDP-N-acetylmuramoyl-L-alanyl-D-glutamate:L-lysine ligase, EC 6.3.2.7
   ATP + L-Lysine + UDP-N-acetylmuramoyl-L-alanyl-D-glutamate => UDP-N-acetylmuramoyl-L-alanyl-gamma-D-glutamyl-L-lysine + ADP + Phosphate + H+  (cytosol)

9. UDP-N-acetylmuramoyl-L-alanyl-D-glutamyl-L-lysine:alanyl-D-alanine, EC 6.3.2.10
   UDP-N-acetylmuramoyl-L-alanyl-gamma-D-glutamyl-L-lysine + ATP + Ala-Ala => UDPMurAc(oyl-L-Ala-D-gamma-Glu-L-Lys-D-Ala-D-Ala) + ADP + Phosphate + H+  (cytosol)

Genes: cuq:Cul210931_1468, lxy:O159_16300, hmo:HM1_1592, thu:AC731_011185, cuq:Cul210931_1472, net:Neut_0908, dhd:Dhaf_3600, cuc:CULC809_01110, cuq:Cul210931_2130, pbj:VN24_02440, tjr:TherJR_1788, nja:NSJP_0442, oce:GU3_03845, cuq:Cul210931_0050, txy:Thexy_0526, cpy:Cphy_1337, cuq:Cul210931_1471